One subsystem of Path2Models BMID000000142055, a genome-scale metabolic model of Pseudomonas denitrificans ATCC 13867: 10 reactions and 10 genes.
The model assigns no subsystems; reactions are grouped by the KEGG pathway of their KEGG reaction, so a group may be only a fragment of its pathway. Arrows are two-way because the pipeline did not curate directions.

reaction | equation | compartment | EC | gene rule | PMID
5,10-Methylenetetrahydrofolate:glycine hydroxymethyltransferase | (6R)-5,10-methylenetetrahydrofolate + H2O + glycine <=> L-serine + (6S)-5,6,7,8-tetrahydrofolate | intracellular | 2.1.2.1 | H681_04350 or H681_24560 or H681_01480 | -
(5-Glutamyl)-peptide:amino-acid 5-glutamyltransferase | H2O + gamma-Glutamyl-beta-cyanoalanine <=> H(+) + 3-cyano-L-alaninate + L-glutamate | intracellular | 2.3.2.2 | H681_00890 or H681_01620 or H681_04165 or H681_12625 | -
gamma-Glutamyl-beta-aminopropiononitrile amidohydrolase | H2O + gamma-glutamyl-beta-aminopropiononitrile <=> β-aminopropionitrile + L-glutamate | intracellular | 2.3.2.2 | H681_00890 or H681_01620 or H681_04165 or H681_12625 | -
RXN-5341.c | H2O + linamarin <=> beta-D-glucose + 2-hydroxy-2-methylpropanenitrile | intracellular | 3.2.1.21 | H681_16930 | -
RXN-9674.c | beta-D-glucose + (2R)-2-hydroxy-2-methylbutanenitrile <=> lotaustralin + H2O | intracellular | 3.2.1.21 | H681_16930 | -
RXN-9588.c | H2O + dhurrin <=> beta-D-glucose + (S)-4-hydroxymandelonitrile | intracellular | 3.2.1.-, 3.2.1.21 | H681_16930 | -
amygdalin beta-glucosidase | H2O + (R)-amygdalin <=> (R)-prunasin + D-glucopyranose | intracellular | 3.2.1.117, 3.2.1.21 | H681_16930 | -
(R)-Prunasin beta-D-glucohydrolase | H2O + (R)-prunasin <=> mandelonitrile + D-glucopyranose | intracellular | 3.2.1.118, 3.2.1.21 | H681_16930 | -
L-Asparagine amidohydrolase | NH4(+) + L-aspartate(1-) <=> L-asparagine zwitterion + H2O | intracellular | 3.5.1.1, 3.5.1.38, 3.5.5.4 | H681_13210 or H681_17320 | -
L-aspartate:ammonia ligase (AMP-forming) | H(+) + diphosphate(3-) + AMP + L-asparagine zwitterion <=> NH4(+) + ATP + L-aspartate(1-) | intracellular | 6.3.1.1, 6.3.5.4 | H681_13210 or H681_17320 | -

Genes: H681_13210, H681_17320, H681_04350, H681_24560, H681_01480, H681_00890, H681_01620, H681_04165, H681_12625, H681_16930

Subsystem: Cyanoamino acid metabolism